Phenylalanine metabolism in Streptococcus mutans S1B
Subsystem of AGORA2 Streptococcus mutans S1B, a genome-scale metabolic model of Streptococcus mutans S1B, version 2.01. It holds 12 reactions and 18 genes.

reaction | equation | compartment | EC | gene rule | PMID
3-deoxy-D-arabino-heptulosonate 7-phosphate synthetase | D-Erythrose 4-phosphate + H2O + Phosphoenolpyruvate → 2-Dehydro-3-deoxy-D-arabino-heptonate 7-phosphate + phosphate | cytosol | 4.1.2.15 | - | -
3-dehydroquinate synthase | 2-Dehydro-3-deoxy-D-arabino-heptonate 7-phosphate → 3-Dehydroquinate + phosphate | cytosol | 4.2.3.4 | WP_002264798.1 or SMU102_RS04105 | -
3-dehydroquinate dehydratase, irreversible | 3-Dehydroquinate → 3-Dehydroshikimate + H2O | cytosol | 4.2.1.10 | SMU102_RS04095 or WP_002265023.1 | -
shikimate dehydrogenase | 3-Dehydroshikimate + H+ + NADPH ⇌ NADP+ + Shikimate | cytosol | 1.1.1.25 | SMU102_RS04100 | -
shikimate kinase | ATP + Shikimate → ADP + H+ + Shikimate 5-phosphate | cytosol | 2.7.1.71 | 857105.3.1136_1.peg | -
3-phosphoshikimate 1-carboxyvinyltransferase | Phosphoenolpyruvate + Shikimate 5-phosphate ⇌ 5-O-(1-Carboxyvinyl)-3-phosphoshikimate + phosphate | cytosol | 2.5.1.19 | 857105.3.1137_6.peg | -
chorismate synthase | 5-O-(1-Carboxyvinyl)-3-phosphoshikimate → chorismate + phosphate | cytosol | 4.2.3.5 | 857105.3.1140_9.peg | -
chorismate mutase | chorismate → Prephenate | cytosol | 5.4.99.5 | 857105.3.1377_10.peg or 857105.3.700_10.peg | -
L-arogenate:2-oxoglutarate aminotransferase | L-Arogenate + Oxaloacetate ⇌ L-aspartate + Prephenate | cytosol | 2.6.1.57 | 857105.3.1046_21.peg or 857105.3.1433_20.peg or 857105.3.1449_21.peg or 857105.3.254_18.peg or 857105.3.315_21.peg | -
prephenate dehydratase | H+ + Prephenate → CO2 + H2O + keto-phenylpyruvate | cytosol | 4.2.1.51 | 857105.3.1135_13.peg | -
Phenylalanine Transaminase | 2-Oxoglutarate + L-phenylalanine ⇌ L-glutamate + keto-phenylpyruvate | cytosol | 2.6.1.1, 2.6.1.42, 2.6.1.5, 2.6.1.57, 2.6.1.58, 2.6.1.9 | 857105.3.1046_21.peg or 857105.3.1433_20.peg or 857105.3.1449_21.peg or 857105.3.254_18.peg or 857105.3.315_21.peg | -
L-Phenylalanine Carboxy-Lyase | H+ + L-phenylalanine → CO2 + 2-phenylethanamine | cytosol | 4.1.1.28, 4.1.1.53 | SMU102_RS05380 or WP_002264585.1 | -

Genes: 857105.3.1377_10.peg, 857105.3.700_10.peg, 857105.3.1140_9.peg, WP_002264798.1, SMU102_RS04105, SMU102_RS04095, WP_002265023.1, 857105.3.1046_21.peg, 857105.3.1433_20.peg, 857105.3.1449_21.peg, 857105.3.254_18.peg, 857105.3.315_21.peg, SMU102_RS05380, WP_002264585.1, 857105.3.1135_13.peg, 857105.3.1137_6.peg, SMU102_RS04100, 857105.3.1136_1.peg